Pathway: 2-Oxocarboxylic acid metabolism - Streptomyces hygroscopicus subsp. jinggangensis TL01
KEGG pathway sho01210
Organism: Streptomyces hygroscopicus subsp. jinggangensis TL01 (Prokaryotes > Bacteria > Actinomycetota > Streptomyces)
Derived from the reference map by orthology, which does not show that the pathway is active here.
Class: Pathway map

[Valine/isoleucine biosynthesis, pyruvate => valine / 2-oxobutanoate => isoleucine (module M00019, complete in this genome)]
1. Pyruvate => (S)-2-Acetolactate. (S)-2-Acetolactate + CO2 <=> 2 Pyruvate (R00226, EC 2.2.1.6). Catalysed by acetolactate synthase I/II/III large subunit: SHJGH_1504, SHJGH_4032, SHJGH_6369; acetolactate synthase I/III small subunit: SHJGH_6370.
2. (S)-2-Acetolactate <=> 3-Hydroxy-3-methyl-2-oxobutanoic acid (R05071, EC 1.1.1.86). Catalysed by ketol-acid reductoisomerase: SHJGH_6371.
3. 3-Hydroxy-3-methyl-2-oxobutanoic acid => (R)-2,3-Dihydroxy-3-methylbutanoate. (R)-2,3-Dihydroxy-3-methylbutanoate + NADP+ <=> 3-Hydroxy-3-methyl-2-oxobutanoic acid + NADPH + H+ (R04440, EC 1.1.1.86). Catalysed by ketol-acid reductoisomerase: SHJGH_6371.
* Alternative to steps 2-3: (S)-2-Acetolactate => (R)-2,3-Dihydroxy-3-methylbutanoate. (R)-2,3-Dihydroxy-3-methylbutanoate + NADP+ <=> (S)-2-Acetolactate + NADPH + H+ (R04439, EC 1.1.1.86). Catalysed by ketol-acid reductoisomerase: SHJGH_6371.
4. (R)-2,3-Dihydroxy-3-methylbutanoate => 3-Methyl-2-oxobutanoic acid. (R)-2,3-Dihydroxy-3-methylbutanoate <=> 3-Methyl-2-oxobutanoic acid + H2O (R04441, EC 4.2.1.9). Catalysed by dihydroxy-acid dehydratase: SHJGH_5346.
5. 3-Methyl-2-oxobutanoic acid <=> L-Valine. L-Valine + 2-Oxoglutarate <=> 3-Methyl-2-oxobutanoic acid + L-Glutamate (R01214, EC 2.6.1.42). Catalysed by branched-chain amino acid aminotransferase: SHJGH_2731, SHJGH_6385.
6. New starting compound: 2-Oxobutanoate => (S)-2-Aceto-2-hydroxybutanoate. Pyruvate + 2-Oxobutanoate <=> (S)-2-Aceto-2-hydroxybutanoate + CO2 (R08648, EC 2.2.1.6). Catalysed by acetolactate synthase I/II/III large subunit: SHJGH_1504, SHJGH_4032, SHJGH_6369; acetolactate synthase I/III small subunit: SHJGH_6370.
7. (S)-2-Aceto-2-hydroxybutanoate <=> (R)-3-Hydroxy-3-methyl-2-oxopentanoate (R05069, EC 1.1.1.86). Catalysed by ketol-acid reductoisomerase: SHJGH_6371.
8. (R)-3-Hydroxy-3-methyl-2-oxopentanoate => (R)-2,3-Dihydroxy-3-methylpentanoate. (R)-2,3-Dihydroxy-3-methylpentanoate + NADP+ <=> (R)-3-Hydroxy-3-methyl-2-oxopentanoate + NADPH + H+ (R05068, EC 1.1.1.86). Catalysed by ketol-acid reductoisomerase: SHJGH_6371.
9. (R)-2,3-Dihydroxy-3-methylpentanoate => (S)-3-Methyl-2-oxopentanoic acid. (R)-2,3-Dihydroxy-3-methylpentanoate <=> (S)-3-Methyl-2-oxopentanoic acid + H2O (R05070, EC 4.2.1.9). Catalysed by dihydroxy-acid dehydratase: SHJGH_5346.
10. (S)-3-Methyl-2-oxopentanoic acid <=> L-Isoleucine. L-Isoleucine + 2-Oxoglutarate <=> (S)-3-Methyl-2-oxopentanoic acid + L-Glutamate (R02199, EC 2.6.1.42). Catalysed by branched-chain amino acid aminotransferase: SHJGH_2731, SHJGH_6385.

[Citrate cycle, first carbon oxidation, oxaloacetate => 2-oxoglutarate (module M00010, complete in this genome)]
1. Oxaloacetate + Acetyl-CoA => Citrate. Citrate + CoA <=> Acetyl-CoA + H2O + Oxaloacetate (R00351, EC 2.3.3.1). Catalysed by citrate synthase: SHJGH_4003, SHJGH_4518, SHJGH_6697, SHJGH_6698.
2. Citrate => Isocitrate. Citrate <=> cis-Aconitate + H2O (R01325, EC 4.2.1.3). Catalysed by aconitate hydratase: SHJGH_6830. Then: Isocitrate <=> cis-Aconitate + H2O (R01900, EC 4.2.1.3). Catalysed by aconitate hydratase: SHJGH_6830. Alternatively: Citrate <=> Isocitrate (R01324, EC 4.2.1.3). Catalysed by aconitate hydratase: SHJGH_6830.
3. Isocitrate => 2-Oxoglutarate. Isocitrate + NADP+ <=> Oxalosuccinate + NADPH + H+ (R01899, EC 1.1.1.42). Catalysed by isocitrate dehydrogenase: SHJGH_7521. Then: Oxalosuccinate <=> 2-Oxoglutarate + CO2 (R00268, EC 1.1.1.42). Catalysed by isocitrate dehydrogenase: SHJGH_7521. Alternatively: Isocitrate + NADP+ <=> 2-Oxoglutarate + CO2 + NADPH + H+ (R00267, EC 1.1.1.42). Catalysed by isocitrate dehydrogenase: SHJGH_7521.

[Ornithine biosynthesis, glutamate => ornithine (module M00028, complete in this genome)]
1. L-Glutamate => N-Acetyl-L-glutamate. Acetyl-CoA + L-Glutamate <=> CoA + N-Acetyl-L-glutamate (R00259, EC 2.3.1.1). Catalysed by amino-acid N-acetyltransferase: SHJGH_5325; glutamate N-acetyltransferase / amino-acid N-acetyltransferase: SHJGH_2776; N-acetylglutamate synthase: SHJGH_5995.
2. N-Acetyl-L-glutamate => N-Acetyl-L-glutamate 5-phosphate. ATP + N-Acetyl-L-glutamate <=> ADP + N-Acetyl-L-glutamate 5-phosphate (R02649, EC 2.7.2.8). Catalysed by acetylglutamate kinase: SHJGH_2775.
3. N-Acetyl-L-glutamate 5-phosphate => N-Acetyl-L-glutamate 5-semialdehyde. N-Acetyl-L-glutamate 5-semialdehyde + Orthophosphate + NADP+ <=> N-Acetyl-L-glutamate 5-phosphate + NADPH + H+ (R03443, EC 1.2.1.38). Catalysed by N-acetyl-gamma-glutamyl-phosphate reductase: SHJGH_2777.
4. N-Acetyl-L-glutamate 5-semialdehyde => N-Acetylornithine. N-Acetylornithine + 2-Oxoglutarate <=> N-Acetyl-L-glutamate 5-semialdehyde + L-Glutamate (R02283, EC 2.6.1.11). Catalysed by acetylornithine/N-succinyldiaminopimelate aminotransferase: SHJGH_2774.
5. N-Acetylornithine => L-Ornithine. N-Acetylornithine + L-Glutamate <=> L-Ornithine + N-Acetyl-L-glutamate (R02282, EC 2.3.1.35). Catalysed by glutamate N-acetyltransferase / amino-acid N-acetyltransferase: SHJGH_2776.

[Leucine biosynthesis, 2-oxoisovalerate => 2-oxoisocaproate (module M00432, complete in this genome)]
1. 3-Methyl-2-oxobutanoic acid + Acetyl-CoA => alpha-Isopropylmalate. alpha-Isopropylmalate + CoA <=> Acetyl-CoA + 3-Methyl-2-oxobutanoic acid + H2O (R01213, EC 2.3.3.13). Catalysed by 2-isopropylmalate synthase: SHJGH_3781, SHJGH_6309, SHJGH_6392.
2. alpha-Isopropylmalate => (2R,3S)-3-Isopropylmalate. alpha-Isopropylmalate <=> 2-Isopropylmaleate + H2O (R03968, EC 4.2.1.33). Catalysed by 3-isopropylmalate/(R)-2-methylmalate dehydratase large subunit: SHJGH_6424; 3-isopropylmalate/(R)-2-methylmalate dehydratase small subunit: SHJGH_6425. Then: (2R,3S)-3-Isopropylmalate <=> 2-Isopropylmaleate + H2O (R04001, EC 4.2.1.33). Catalysed by 3-isopropylmalate/(R)-2-methylmalate dehydratase large subunit: SHJGH_6424; 3-isopropylmalate/(R)-2-methylmalate dehydratase small subunit: SHJGH_6425.
3. (2R,3S)-3-Isopropylmalate => 4-Methyl-2-oxopentanoate. (2R,3S)-3-Isopropylmalate + NAD+ <=> (2S)-2-Isopropyl-3-oxosuccinate + NADH + H+ (R04426, EC 1.1.1.85). Catalysed by 3-isopropylmalate dehydrogenase: SHJGH_6384. Then: 4-Methyl-2-oxopentanoate + CO2 <=> (2S)-2-Isopropyl-3-oxosuccinate (R01652). Non-enzymatic.

[Ectoine biosynthesis, aspartate => ectoine (module M00033, complete in this genome)]
1. L-Aspartate => 4-Phospho-L-aspartate. ATP + L-Aspartate <=> ADP + 4-Phospho-L-aspartate (R00480, EC 2.7.2.4). Catalysed by aspartate kinase: SHJGH_5173.
2. 4-Phospho-L-aspartate => L-Aspartate 4-semialdehyde. L-Aspartate 4-semialdehyde + Orthophosphate + NADP+ <=> 4-Phospho-L-aspartate + NADPH + H+ (R02291, EC 1.2.1.11). Catalysed by aspartate-semialdehyde dehydrogenase: SHJGH_3907, SHJGH_5174.
3. L-Aspartate 4-semialdehyde => L-2,4-Diaminobutanoate. L-Glutamate + L-Aspartate 4-semialdehyde <=> 2-Oxoglutarate + L-2,4-Diaminobutanoate (R06977, EC 2.6.1.76). Catalysed by diaminobutyrate-2-oxoglutarate transaminase: SHJGH_1232, SHJGH_3091, SHJGH_6657.
4. L-2,4-Diaminobutanoate => N(gamma)-Acetyldiaminobutyrate. L-2,4-Diaminobutanoate + Acetyl-CoA <=> N(gamma)-Acetyldiaminobutyrate + CoA (R06978, EC 2.3.1.178). Catalysed by L-2,4-diaminobutyric acid acetyltransferase: SHJGH_3090.
5. N(gamma)-Acetyldiaminobutyrate => Ectoine. N(gamma)-Acetyldiaminobutyrate <=> H2O + Ectoine (R06979, EC 4.2.1.108). Catalysed by L-ectoine synthase: SHJGH_3092.

[Isoleucine biosynthesis, pyruvate => 2-oxobutanoate (module M00535, partly present)]
1. Pyruvate => (R)-2-Methylmalate. Reaction R07399. No gene is listed for this step.
2. (R)-2-Methylmalate => 2-Methylmaleate. (R)-2-Methylmalate <=> 2-Methylmaleate + H2O (R03896, EC 4.2.1.35). Catalysed by 3-isopropylmalate/(R)-2-methylmalate dehydratase large subunit: SHJGH_6424; 3-isopropylmalate/(R)-2-methylmalate dehydratase small subunit: SHJGH_6425.
3. 2-Methylmaleate => D-erythro-3-Methylmalate. 2-Methylmaleate + H2O <=> D-erythro-3-Methylmalate (R03898, EC 4.2.1.35). Catalysed by 3-isopropylmalate/(R)-2-methylmalate dehydratase large subunit: SHJGH_6424; 3-isopropylmalate/(R)-2-methylmalate dehydratase small subunit: SHJGH_6425.
4. D-erythro-3-Methylmalate => 2-Oxobutanoate. 2-Oxobutanoate + CO2 + NADH + H+ <=> D-erythro-3-Methylmalate + NAD+ (R00994, EC 1.1.1.85). Catalysed by 3-isopropylmalate dehydrogenase: SHJGH_6384.

[Further reactions]
* 2-Oxoglutarate <=> L-Glutamate. L-Alanine + 2-Oxoglutarate <=> Pyruvate + L-Glutamate (R00258, EC 2.6.1.2). Catalysed by alanine-synthesizing transaminase: SHJGH_5849, SHJGH_7042.
* Links 2-Oxoglutarate + L-Phenylalanine and L-Glutamate + Phenylpyruvate. L-Phenylalanine + 2-Oxoglutarate <=> Phenylpyruvate + L-Glutamate (R00694, EC 2.6.1.1). Catalysed by aspartate aminotransferase: SHJGH_0418, SHJGH_5535.
* Links 2-Oxoglutarate + L-Tyrosine and L-Glutamate + 3-(4-Hydroxyphenyl)pyruvate. L-Tyrosine + 2-Oxoglutarate <=> 3-(4-Hydroxyphenyl)pyruvate + L-Glutamate (R00734, EC 2.6.1.1). Catalysed by aspartate aminotransferase: SHJGH_0418, SHJGH_5535.
* 2-Oxoglutarate => Succinyl-CoA. 2 Reduced ferredoxin + Succinyl-CoA + CO2 + 2 H+ <=> 2 Oxidized ferredoxin + 2-Oxoglutarate + CoA (R01197, EC 1.2.7.11, 1.2.7.3). Catalysed by 2-oxoglutarate/2-oxoacid ferredoxin oxidoreductase subunit alpha: SHJGH_5498; 2-oxoglutarate/2-oxoacid ferredoxin oxidoreductase subunit beta: SHJGH_5497.
* 2-Oxoglutarate => Succinyl-CoA. 2-Oxoglutarate + CoA + NAD+ <=> Succinyl-CoA + CO2 + NADH + H+ (R08549, EC 1.2.1.105). Catalysed by dihydrolipoyl dehydrogenase: SHJGH_0613, SHJGH_2227, SHJGH_3424, SHJGH_6917; multifunctional 2-oxoglutarate metabolism enzyme: SHJGH_6150.
* 2-Oxoadipate => Glutaryl-CoA. 2-Oxoadipate + CoA + NAD+ <=> Glutaryl-CoA + CO2 + NADH + H+ (R01933, EC 1.2.1.-). Catalysed by dihydrolipoyl dehydrogenase: SHJGH_0613, SHJGH_2227, SHJGH_3424, SHJGH_6917.
* 2-Oxoadipate <=> L-2-Aminoadipate. L-2-Aminoadipate + 2-Oxoglutarate <=> 2-Oxoadipate + L-Glutamate (R01939, EC 2.6.1.39). Catalysed by 2-aminoadipate transaminase: SHJGH_1480.
* Pyruvate => Acetyl-CoA. Pyruvate + CoA + NAD+ <=> Acetyl-CoA + CO2 + NADH + H+ (R00209, EC 1.2.1.104). Catalysed by pyruvate dehydrogenase E1 component subunit alpha: SHJGH_8522; pyruvate dehydrogenase E1 component subunit beta: SHJGH_8521; pyruvate dehydrogenase E1 component: SHJGH_3427, SHJGH_3629; dihydrolipoyl dehydrogenase: SHJGH_0613, SHJGH_2227, SHJGH_3424, SHJGH_6917; pyruvate dehydrogenase E2 component (dihydrolipoyllysine-residue acetyltransferase): SHJGH_2222, SHJGH_3425, SHJGH_8520.
* Pyruvate => Acetyl-CoA. 2 Reduced ferredoxin + Acetyl-CoA + CO2 + 2 H+ <=> 2 Oxidized ferredoxin + Pyruvate + CoA (R01196, EC 1.2.7.11). Catalysed by 2-oxoglutarate/2-oxoacid ferredoxin oxidoreductase subunit alpha: SHJGH_5498; 2-oxoglutarate/2-oxoacid ferredoxin oxidoreductase subunit beta: SHJGH_5497.
* (S)-2-Acetolactate => (R)-Acetoin. (S)-2-Acetolactate <=> (R)-Acetoin + CO2 (R02948, EC 4.1.1.5). Catalysed by acetolactate decarboxylase: SHJGH_1505.
* 3-Methyl-2-oxobutanoic acid => 2-Methylpropanoyl-CoA. 3-Methyl-2-oxobutanoic acid + CoA + NAD+ <=> 2-Methylpropanoyl-CoA + CO2 + NADH + H+ (R01210, EC 1.2.1.25). Catalysed by 2-oxoisovalerate dehydrogenase E1 component subunit alpha: SHJGH_5007, SHJGH_5019; 2-oxoisovalerate dehydrogenase E1 component subunit beta: SHJGH_5008, SHJGH_5020; dihydrolipoyl dehydrogenase: SHJGH_0613, SHJGH_2227, SHJGH_3424, SHJGH_6917; 2-oxoisovalerate dehydrogenase E2 component (dihydrolipoyl transacylase): SHJGH_5009, SHJGH_5021.
* 2-Oxobutanoate <=> (S)-2-Aminobutanoate. (S)-2-Aminobutanoate + 2-Oxoglutarate <=> 2-Oxobutanoate + L-Glutamate (R10991, EC 2.6.1.42). Catalysed by branched-chain amino acid aminotransferase: SHJGH_2731, SHJGH_6385.
* (S)-3-Methyl-2-oxopentanoic acid => (S)-2-Methylbutanoyl-CoA. (S)-3-Methyl-2-oxopentanoic acid + CoA + NAD+ <=> (S)-2-Methylbutanoyl-CoA + CO2 + NADH + H+ (R03171, EC 1.2.1.25). Catalysed by 2-oxoisovalerate dehydrogenase E1 component subunit alpha: SHJGH_5007, SHJGH_5019; 2-oxoisovalerate dehydrogenase E1 component subunit beta: SHJGH_5008, SHJGH_5020; dihydrolipoyl dehydrogenase: SHJGH_0613, SHJGH_2227, SHJGH_3424, SHJGH_6917; 2-oxoisovalerate dehydrogenase E2 component (dihydrolipoyl transacylase): SHJGH_5009, SHJGH_5021.
* Oxaloacetate <=> L-Aspartate. L-Aspartate + 2-Oxoglutarate <=> Oxaloacetate + L-Glutamate (R00355, EC 2.6.1.1). Catalysed by aspartate aminotransferase: SHJGH_0418, SHJGH_5535.
* alpha-Isopropylmalate => (2R,3S)-3-Isopropylmalate. (2R,3S)-3-Isopropylmalate <=> alpha-Isopropylmalate (R10170, EC 4.2.1.33). Catalysed by 3-isopropylmalate/(R)-2-methylmalate dehydratase large subunit: SHJGH_6424; 3-isopropylmalate/(R)-2-methylmalate dehydratase small subunit: SHJGH_6425.
* (2R,3S)-3-Isopropylmalate => 4-Methyl-2-oxopentanoate. (2R,3S)-3-Isopropylmalate + NAD+ <=> 4-Methyl-2-oxopentanoate + CO2 + NADH + H+ (R10052, EC 1.1.1.85). Catalysed by 3-isopropylmalate dehydrogenase: SHJGH_6384.
* 4-Methyl-2-oxopentanoate <=> L-Leucine. L-Leucine + 2-Oxoglutarate <=> 4-Methyl-2-oxopentanoate + L-Glutamate (R01090, EC 2.6.1.42). Catalysed by branched-chain amino acid aminotransferase: SHJGH_2731, SHJGH_6385.
* 4-Methyl-2-oxopentanoate => 3-Methylbutanoyl-CoA. 4-Methyl-2-oxopentanoate + CoA + NAD+ <=> 3-Methylbutanoyl-CoA + CO2 + NADH + H+ (R01651, EC 1.2.1.25). Catalysed by 2-oxoisovalerate dehydrogenase E1 component subunit alpha: SHJGH_5007, SHJGH_5019; 2-oxoisovalerate dehydrogenase E1 component subunit beta: SHJGH_5008, SHJGH_5020; dihydrolipoyl dehydrogenase: SHJGH_0613, SHJGH_2227, SHJGH_3424, SHJGH_6917; 2-oxoisovalerate dehydrogenase E2 component (dihydrolipoyl transacylase): SHJGH_5009, SHJGH_5021.
* L-Alanine <=> Pyruvate. L-Alanine + Glyoxylate <=> Pyruvate + Glycine (R00369, EC 2.6.1.-). Catalysed by 2-aminoadipate transaminase: SHJGH_1480.
* 2-(2'-Methylthio)ethylmalic acid <=> 3-(2'-Methylthio)ethylmalic acid (R08620, EC 4.2.1.170). Catalysed by 3-isopropylmalate/(R)-2-methylmalate dehydratase large subunit: SHJGH_6424.
* Links 2-Oxo-5-methylthiopentanoic acid and Homomethionine. 2-Oxo-5-methylthiopentanoic acid + L-Amino acid <=> Homomethionine + 2-Oxo acid (R08622, EC 2.6.1.-). Catalysed by branched-chain amino acid aminotransferase: SHJGH_2731, SHJGH_6385.
* 2-(3'-Methylthio)propylmalic acid <=> 3-(3'-Methylthio)propylmalic acid (R08624, EC 4.2.1.170). Catalysed by 3-isopropylmalate/(R)-2-methylmalate dehydratase large subunit: SHJGH_6424.
* Links 2-Oxo-6-methylthiohexanoic acid and Dihomomethionine. 2-Oxo-6-methylthiohexanoic acid + L-Amino acid <=> Dihomomethionine + 2-Oxo acid (R08626, EC 2.6.1.-). Catalysed by branched-chain amino acid aminotransferase: SHJGH_2731, SHJGH_6385.
* 2-(4'-Methylthio)butylmalic acid <=> 3-(4'-Methylthio)butylmalic acid (R08628, EC 4.2.1.170). Catalysed by 3-isopropylmalate/(R)-2-methylmalate dehydratase large subunit: SHJGH_6424.
* 2-(5'-Methylthio)pentylmalic acid <=> 3-(5'-Methylthio)pentylmalic acid (R08634, EC 4.2.1.170). Catalysed by 3-isopropylmalate/(R)-2-methylmalate dehydratase large subunit: SHJGH_6424.
* 2-(6'-Methylthio)hexylmalic acid <=> 3-(6'-Methylthio)hexylmalic acid (R08641, EC 4.2.1.170). Catalysed by 3-isopropylmalate/(R)-2-methylmalate dehydratase large subunit: SHJGH_6424.
* 2-(7'-Methylthio)heptylmalic acid <=> 3-(7'-Methylthio)heptylmalic acid (R08645, EC 4.2.1.170). Catalysed by 3-isopropylmalate/(R)-2-methylmalate dehydratase large subunit: SHJGH_6424.

[Modules complete in this genome]
* Valine/isoleucine biosynthesis, pyruvate => valine / 2-oxobutanoate => isoleucine (M00019)
* Ornithine biosynthesis, glutamate => ornithine (M00028)
* Ectoine biosynthesis, aspartate => ectoine (M00033)
* Citrate cycle, first carbon oxidation, oxaloacetate => 2-oxoglutarate (M00010)
* Citrate cycle, second carbon oxidation, 2-oxoglutarate => oxaloacetate (M00011)
* Leucine biosynthesis, 2-oxoisovalerate => 2-oxoisocaproate (M00432)
* Pyruvate oxidation, pyruvate => acetyl-CoA (M00307)
